Alternate Carbon and Nitrogen source, Nucleotide Metabolism in Pseudomonas putida KT2440
Subsystem of iFLAV (SBGlab/iFLAV), a genome-scale metabolic model of Pseudomonas putida KT2440. It holds 3 reactions and 4 genes.
The model file names no subsystems; reactions are grouped by the subsystem or pathway that their identifiers have in BiGG, VMH, KEGG or MetaCyc, so a group may be only a fragment of its pathway.

reaction | equation | compartment | EC | gene rule | PMID
beta ureidopropionase | 3_Ureidoisobutyrate + H2O + 2 H => L 3 Amino isobutanoate + CO2 + Ammonium | cytosol | - | PP_0614 or PP_4034 | -
2 oxo 4 hydroxy 4 carboxy 5 ureidoimidazoline decarboxylase alltn R producing | H + 5 Hydroxy 2 oxo 4 ureido 2 5 dihydro 1H imidazole 5 carboxylate => R Allantoin + CO2 | cytosol | - | PP_s0001 | -
allantoin racemase | R Allantoin <=> Allantoin | cytosol | - | PP_4310 | -

Genes: PP_4310, PP_0614, PP_4034, PP_s0001